One subsystem of KBase model GCF_000178975.2, a genome-scale metabolic model of Granulicella tundricola MP5ACTX9: 18 reactions and 10 genes.
The model file names no subsystems; reactions are grouped by the subsystem or pathway that their identifiers have in BiGG, VMH, KEGG or MetaCyc, so a group may be only a fragment of its pathway.

1. (2S,3S)-3-hydroxy-2-methylbutanoyl-CoA:NAD+ oxidoreductase, EC 1.1.1.178, 1.1.1.35
   NAD + 2-methyl-3-hydroxy-butyryl-CoA <-> NADH + H+ + 2-Methylacetoacetyl-CoA  (cytosol)
   Genes: ACIX9_RS10905 and ACIX9_RS10695

2. acetyl-CoA:propanoyl-CoA 2-C-acetyltransferase, EC 2.3.1.16, 2.3.1.9
   Acetyl-CoA + Propionyl-CoA <-> CoA + 2-Methylacetoacetyl-CoA  (cytosol)
   Genes: ACIX9_RS05110 and ACIX9_RS10690

3. 2-methylpropanoyl-CoA:enzyme N6-(dihydrolipoyl)lysine S-(2-methylpropanoyl)transferase, EC 2.3.1.168
   Dihydrolipoamide + Isobutyryl-CoA <-> CoA + S-(2-Methylpropionyl)-dihydrolipoamide  (cytosol)
   Genes: ACIX9_RS00120

4. rxn07431, EC 1.2.4.4
   Lipoamide + 2-Methyl-1-hydroxypropyl-TPP <-> TPP + S-(2-Methylpropionyl)-dihydrolipoamide  (cytosol)
   Genes: ACIX9_RS08385

5. rxn07434, EC 1.2.4.4
   TPP + H+ + 3MOP -> CO2 + 2-Methyl-1-hydroxybutyl-TPP  (cytosol)
   Genes: ACIX9_RS08385

6. rxn07435, EC 1.2.4.4
   Lipoamide + 2-Methyl-1-hydroxybutyl-TPP <-> TPP + S-(2-Methylbutanoyl)-dihydrolipoamide-E  (cytosol)
   Genes: ACIX9_RS08385

7. rxn07433, EC 1.2.4.4
   Lipoamide + 3-Methyl-1-hydroxybutyl-TPP <-> TPP + S-(3-Methylbutanoyl)-dihydrolipoamide-E  (cytosol)
   Genes: ACIX9_RS08385

8. rxn07430, EC 1.2.4.4
   TPP + H+ + 3-Methyl-2-oxobutanoate -> CO2 + 2-Methyl-1-hydroxypropyl-TPP  (cytosol)
   Genes: ACIX9_RS08385

9. rxn07432, EC 1.2.4.4
   TPP + H+ + 4MOP -> CO2 + 3-Methyl-1-hydroxybutyl-TPP  (cytosol)
   Genes: ACIX9_RS08385

10. 3-methylbutanoyl-CoA:enzyme N6-(dihydrolipoyl)lysine S-(3-methylbutanoyl)transferase, EC 2.3.1.168
   Dihydrolipoamide + Isovaleryl-CoA <-> CoA + S-(3-Methylbutanoyl)-dihydrolipoamide-E  (cytosol)
   Genes: ACIX9_RS00120

11. (S)-2-methylbutanoyl-CoA:enzyme N6-(dihydrolipoyl)lysine S-(2-methylbutanoyl)transferase, EC 2.3.1.168
   Dihydrolipoamide + 2-Methylbutyryl-CoA <-> CoA + S-(2-Methylbutanoyl)-dihydrolipoamide-E  (cytosol)
   Genes: ACIX9_RS00120

12. L-Isoleucine:2-oxoglutarate aminotransferase, EC 2.6.1.42
   2-Oxoglutarate + L-Isoleucine <-> L-Glutamate + 3MOP  (cytosol)
   Genes: ACIX9_RS16225

13. L-Valine:2-oxoglutarate aminotransferase, EC 2.6.1.42, 2.6.1.6
   2-Oxoglutarate + L-Valine <-> L-Glutamate + 3-Methyl-2-oxobutanoate  (cytosol)
   Genes: ACIX9_RS16225

14. L-Leucine:2-oxoglutarate aminotransferase, EC 2.6.1.42, 2.6.1.6, 2.6.1.67
   2-Oxoglutarate + L-Leucine <-> L-Glutamate + 4MOP  (cytosol)
   Genes: ACIX9_RS16225

15. (S)-3-Hydroxyisobutyryl-CoA hydro-lyase, EC 4.2.1.17
   H2O + Methacrylyl-CoA <-> (S)-3-Hydroxyisobutyryl-CoA  (cytosol)
   Genes: ACIX9_RS14800

16. (2S,3S)-3-Hydroxy-2-methylbutanoyl-CoA hydro-liase, EC 4.2.1.17
   2-methyl-3-hydroxy-butyryl-CoA <-> H2O + Tiglyl-CoA  (cytosol)
   Genes: ACIX9_RS14800 or ACIX9_RS10695

17. Methylmalonyl-CoA epimerase, EC 5.1.99.1
   L-methylmalonyl-CoA <-> D-methylmalonyl-CoA  (cytosol)
   Genes: ACIX9_RS05865

18. 3-Methylcrotonoyl-CoA:carbon-dioxide ligase (ADP-forming), EC 6.4.1.4
   ATP + H2CO3 + Dimethylacryloyl-CoA <-> ADP + Phosphate + H+ + 3-Methylglutaconyl-CoA  (cytosol)
   Genes: ACIX9_RS05535

Genes: ACIX9_RS08385, ACIX9_RS10905, ACIX9_RS10695, ACIX9_RS00120, ACIX9_RS16225, ACIX9_RS14800, ACIX9_RS05865, ACIX9_RS05535, ACIX9_RS05110, ACIX9_RS10690

Subsystem: Valine, leucine and isoleucine degradation